lane821s003035_bin.1.p (franciscozorrilla/soil_auxo): Murein Recycling
Organism: an organism or community that the file does not name
30 reactions and 14 genes.
The model file names no subsystems; reactions are grouped by the subsystem or pathway that their identifiers have in BiGG, VMH, KEGG or MetaCyc, so a group may be only a fragment of its pathway.

1. Murein D,D-endopeptidase (murein4px4px4p) (periplasm)
   H2O + Three disacharide linked murein units (tetrapeptide crosslinked tetrapeptide (A2pm->D-ala) & tetrapeptide corsslinked tetrapeptide (A2pm->D-ala)) (middle of chain) -> Three disacharide linked murein units (tetrapeptide crosslinked tetrapeptide (A2pm->D-ala), one uncrosslinked tetrapaptide) (middle of chain)  (periplasm)
   MetaNetX MNXR143211

2. Murein lytic transglycosylase (murein4px4p4p) (periplasm)
   Three disacharide linked murein units (tetrapeptide crosslinked tetrapeptide (A2pm->D-ala), one uncrosslinked tetrapaptide) (middle of chain) -> N-Acetyl-D-glucosamine(anhydrous)N-Acetylmuramyl-tetrapeptide + Two disacharide linked murein units, tetrapeptide corsslinked tetrapeptide (A2pm->D-ala) (middle of chain)  (periplasm)
   Genes: NODE_2_length_1068997_cov_945_179723_893
   MetaNetX MNXR143248

3. N-Acetyl-D-glucosamine(anhydrous)N-Acetylmuramyl-tetrapeptide amidase (periplasm)
   N-Acetyl-D-glucosamine(anhydrous)N-Acetylmuramyl-tetrapeptide + H2O -> L-alanine-D-glutamate-meso-2,6-diaminoheptanedioate-D-alanine + N-Acetyl-D-glucosamine(anhydrous)N-Acetylmuramic acid  (periplasm)
   Genes: NODE_1_length_1547047_cov_986_860280_196
   MetaNetX MNXR95546

4. Tetrapeptide (LalaDgluMdapDala) transport via ABC system (periplasm)
   L-alanine-D-glutamate-meso-2,6-diaminoheptanedioate-D-alanine [periplasm] + ATP [cytosol] + H2O [cytosol] -> L-alanine-D-glutamate-meso-2,6-diaminoheptanedioate-D-alanine [cytosol] + ADP [cytosol] + H+ [cytosol] + Phosphate [cytosol]
   Genes: (NODE_2_length_1068997_cov_945_179723_174 and NODE_2_length_1068997_cov_945_179723_404) or (NODE_2_length_1068997_cov_945_179723_404 and NODE_5_length_303831_cov_1183_201479_204) or (NODE_2_length_1068997_cov_945_179723_173 and NODE_2_length_1068997_cov_945_179723_174 and NODE_2_length_1068997_cov_945_179723_404)
   MetaNetX MNXR95050

5. Tetrapeptide L,D-carboxypeptidase
   L-alanine-D-glutamate-meso-2,6-diaminoheptanedioate-D-alanine + H2O -> L-alanine-D-glutamate-meso-2,6-diaminoheptanedioate + D-Alanine  (cytosol)
   Genes: NODE_2_length_1068997_cov_945_179723_591
   MetaNetX MNXR95049

6. L-alanyl-gamma-D-glutamyl-meso-diaminopimelate hydrolase
   L-alanine-D-glutamate-meso-2,6-diaminoheptanedioate + H2O -> Meso-2,6-Diaminoheptanedioate + L-alanine-D-glutamate  (cytosol)
   MetaNetX MNXR101002

7. L-alanyl-gamma-glutamate epimerase, EC 5.1.1.20
   L-alanine-D-glutamate <-> L-alanine-L-glutamate  (cytosol)
   Genes: NODE_3_length_846131_cov_785_661215_251
   Rhea 28394, 28395; KEGG R10938; MetaNetX MNXR95690

8. L-alanyl-gamma-L-glutamate peptidase, EC 3.4.13.18
   L-alanine-L-glutamate + H2O -> L-Alanine + L-Glutamate  (cytosol)
   Genes: NODE_3_length_846131_cov_785_661215_594
   Rhea 29335, 29336; MetaNetX MNXR101011

9. UDP-N-acetylmuramate:L-alanyl-gamma-D-glutamyl-meso-diaminopimelate-D-alanine ligase
   L-alanine-D-glutamate-meso-2,6-diaminoheptanedioate-D-alanine + ATP + UDP-N-acetylmuramate -> ADP + H+ + Phosphate + UDP-N-acetylmuramoyl-L-alanyl-D-gamma-glutamyl-meso-2,6-diaminopimelate-D-alanine  (cytosol)
   MetaNetX MNXR143441

10. UDP-N-acetylmuramoyl-L-alanyl-D-gamma-glutamyl-meso-2,6-diaminopimelate-D-alanine L,D-carboxypeptidase
   H2O + UDP-N-acetylmuramoyl-L-alanyl-D-gamma-glutamyl-meso-2,6-diaminopimelate-D-alanine -> D-Alanine + UDP-N-acetylmuramoyl-L-alanyl-D-gamma-glutamyl-meso-2,6-diaminopimelate  (cytosol)
   Genes: NODE_2_length_1068997_cov_945_179723_591
   MetaNetX MNXR105116

11. GlcNAc-anhMurNAc tetrapeptide transport in via proton symport (periplasm)
   N-Acetyl-D-glucosamine(anhydrous)N-Acetylmuramyl-tetrapeptide [periplasm] + H+ [periplasm] -> N-Acetyl-D-glucosamine(anhydrous)N-Acetylmuramyl-tetrapeptide [cytosol] + H+ [cytosol]
   MetaNetX MNXR95549

12. N-Acetyl-D-glucosamine(anhydrous)N-Acetylmuramyl-tetrapeptide amidase
   N-Acetyl-D-glucosamine(anhydrous)N-Acetylmuramyl-tetrapeptide + H2O -> L-alanine-D-glutamate-meso-2,6-diaminoheptanedioate-D-alanine + N-Acetyl-D-glucosamine(anhydrous)N-Acetylmuramic acid  (cytosol)
   Genes: NODE_1_length_1547047_cov_986_860280_196
   MetaNetX MNXR95546

13. N-Acetyl-D-glucosamine(anhydrous)N-Acetylmuramyl beta -1,4-N-acetylglucosaminidase
   N-Acetyl-D-glucosamine(anhydrous)N-Acetylmuramic acid + H2O -> N-Acetyl-D-glucosamine + 1,6-anhydrous-N-Acetylmuramate  (cytosol)
   Genes: NODE_2_length_1068997_cov_945_179723_378
   MetaNetX MNXR95550

14. N-acetylglucosamine kinase, EC 2.7.1.59
   N-Acetyl-D-glucosamine + ATP -> N-Acetyl-D-glucosamine 6-phosphate + ADP + H+  (cytosol)
   Rhea 17417, 17418; KEGG R01201; MetaNetX MNXR95249

15. 1,6-anhydrous-N-Acetylmuramate kinase
   1,6-anhydrous-N-Acetylmuramate + ATP + H2O -> N-acetylmuramate 6-phosphate + ADP + H+  (cytosol)
   Genes: NODE_3_length_846131_cov_785_661215_615
   MetaNetX MNXR95840

16. N-Acetyl-D-glucosamine(anhydrous)N-Acetylmuramyl-tetrapeptide L,D-carboxypeptidase
   N-Acetyl-D-glucosamine(anhydrous)N-Acetylmuramyl-tetrapeptide + H2O -> D-Alanine + N-Acetyl-D-glucosamine(anhydrous)N-Acetylmuramyl-tripeptide  (cytosol)
   Genes: NODE_2_length_1068997_cov_945_179723_591
   MetaNetX MNXR95547

17. N-Acetyl-D-glucosamine(anhydrous)N-Acetylmuramyl-tripeptide amidase
   N-Acetyl-D-glucosamine(anhydrous)N-Acetylmuramyl-tripeptide + H2O -> L-alanine-D-glutamate-meso-2,6-diaminoheptanedioate + N-Acetyl-D-glucosamine(anhydrous)N-Acetylmuramic acid  (cytosol)
   Genes: NODE_1_length_1547047_cov_986_860280_196
   MetaNetX MNXR95543

18. N-Acetyl-D-glucosamine(anhydrous)N-Acetylmuramyl-tripeptide beta -1,4-N-acetylglucosaminidase
   N-Acetyl-D-glucosamine(anhydrous)N-Acetylmuramyl-tripeptide + H2O -> N-Acetyl-D-glucosamine + 1,6-anhydrous-N-Acetylmuramyl-tripeptide  (cytosol)
   Genes: NODE_2_length_1068997_cov_945_179723_378
   MetaNetX MNXR95544

19. Anhydrous-N-Acetylmuramyl-tripeptide amidase
   1,6-anhydrous-N-Acetylmuramyl-tripeptide + H2O -> L-alanine-D-glutamate-meso-2,6-diaminoheptanedioate + 1,6-anhydrous-N-Acetylmuramate  (cytosol)
   Genes: NODE_1_length_1547047_cov_986_860280_196
   MetaNetX MNXR95792

20. N-Acetyl-D-glucosamine(anhydrous)N-Acetylmuramyl-tetrapeptide beta -1,4-N-acetylglucosaminidase
   N-Acetyl-D-glucosamine(anhydrous)N-Acetylmuramyl-tetrapeptide + H2O -> N-Acetyl-D-glucosamine + 1,6-anhydrous-N-Acetylmuramyl-tetrapeptide  (cytosol)
   Genes: NODE_2_length_1068997_cov_945_179723_378
   MetaNetX MNXR95548

21. Anhydrous-N-Acetylmuramyl-tetrapeptide amidase
   1,6-anhydrous-N-Acetylmuramyl-tetrapeptide + H2O -> L-alanine-D-glutamate-meso-2,6-diaminoheptanedioate-D-alanine + 1,6-anhydrous-N-Acetylmuramate  (cytosol)
   Genes: NODE_1_length_1547047_cov_986_860280_196
   MetaNetX MNXR95793

22. Anhydrous-N-Acetylmuramyl-tetrapeptide L,D-carboxypeptidase
   1,6-anhydrous-N-Acetylmuramyl-tetrapeptide + H2O -> D-Alanine + 1,6-anhydrous-N-Acetylmuramyl-tripeptide  (cytosol)
   Genes: NODE_2_length_1068997_cov_945_179723_591
   MetaNetX MNXR95794

23. Murein D,D-endopeptidase (murein4px4p) (periplasm)
   H2O + Two disacharide linked murein units, tetrapeptide corsslinked tetrapeptide (A2pm->D-ala) (middle of chain) -> Two linked disacharide tetrapeptide murein units (uncrosslinked, middle of chain)  (periplasm)
   MetaNetX MNXR143210

24. Murein lytic transglycosylase (murein4p4p) (periplasm)
   Two linked disacharide tetrapeptide murein units (uncrosslinked, middle of chain) -> 2 N-Acetyl-D-glucosamine(anhydrous)N-Acetylmuramyl-tetrapeptide  (periplasm)
   Genes: NODE_2_length_1068997_cov_945_179723_893
   MetaNetX MNXR143245

25. Murein L,D-endopeptidase (murein5px3p) (periplasm)
   H2O + Two disacharide linked murein units, pentapeptide corsslinked tripeptide (A2pm->A2pm) (middle of chain) -> Two linked disacharide pentapeptide and tripeptide murein units (uncrosslinked, middle of chain)  (periplasm)
   Genes: NODE_1_length_1547047_cov_986_860280_1074 or NODE_2_length_1068997_cov_945_179723_656 or NODE_2_length_1068997_cov_945_179723_703
   MetaNetX MNXR143243

26. Murein lytic transglycosylase (murein4p3p) (periplasm)
   Two linked disacharide tetrapeptide and tripeptide murein units (uncrosslinked, middle of chain) -> N-Acetyl-D-glucosamine(anhydrous)N-Acetylmuramyl-tripeptide + N-Acetyl-D-glucosamine(anhydrous)N-Acetylmuramyl-tetrapeptide  (periplasm)
   Genes: NODE_2_length_1068997_cov_945_179723_893
   MetaNetX MNXR143246

27. N-Acetyl-D-glucosamine(anhydrous)N-Acetylmuramyl-tripeptide amidase (periplasm)
   N-Acetyl-D-glucosamine(anhydrous)N-Acetylmuramyl-tripeptide + H2O -> L-alanine-D-glutamate-meso-2,6-diaminoheptanedioate + N-Acetyl-D-glucosamine(anhydrous)N-Acetylmuramic acid  (periplasm)
   Genes: NODE_1_length_1547047_cov_986_860280_196
   MetaNetX MNXR95543

28. Tripeptide (LalaDgluMdap) transport via ABC system (periplasm)
   L-alanine-D-glutamate-meso-2,6-diaminoheptanedioate [periplasm] + ATP [cytosol] + H2O [cytosol] -> L-alanine-D-glutamate-meso-2,6-diaminoheptanedioate [cytosol] + ADP [cytosol] + H+ [cytosol] + Phosphate [cytosol]
   Genes: (NODE_2_length_1068997_cov_945_179723_174 and NODE_2_length_1068997_cov_945_179723_404) or (NODE_2_length_1068997_cov_945_179723_404 and NODE_5_length_303831_cov_1183_201479_204) or (NODE_2_length_1068997_cov_945_179723_173 and NODE_2_length_1068997_cov_945_179723_174 and NODE_2_length_1068997_cov_945_179723_404)
   MetaNetX MNXR94970

29. GlcNAc-anhMurNAc tripeptide transport in via proton symport (periplasm)
   N-Acetyl-D-glucosamine(anhydrous)N-Acetylmuramyl-tripeptide [periplasm] + H+ [periplasm] -> N-Acetyl-D-glucosamine(anhydrous)N-Acetylmuramyl-tripeptide [cytosol] + H+ [cytosol]
   MetaNetX MNXR95545

30. Murein lytic transglycosylase (murein3p3p) (periplasm)
   Two linked disacharide tripeptide murein units (uncrosslinked, middle of chain) -> 2 N-Acetyl-D-glucosamine(anhydrous)N-Acetylmuramyl-tripeptide  (periplasm)
   Genes: NODE_2_length_1068997_cov_945_179723_893
   MetaNetX MNXR143247

Genes: NODE_2_length_1068997_cov_945_179723_174, NODE_2_length_1068997_cov_945_179723_404, NODE_5_length_303831_cov_1183_201479_204, NODE_2_length_1068997_cov_945_179723_173, NODE_2_length_1068997_cov_945_179723_591, NODE_1_length_1547047_cov_986_860280_196, NODE_2_length_1068997_cov_945_179723_378, NODE_3_length_846131_cov_785_661215_251, NODE_3_length_846131_cov_785_661215_615, NODE_3_length_846131_cov_785_661215_594, NODE_1_length_1547047_cov_986_860280_1074, NODE_2_length_1068997_cov_945_179723_656, NODE_2_length_1068997_cov_945_179723_703, NODE_2_length_1068997_cov_945_179723_893